BR_LR_Cellulose (itsamit/BovineGut): Cysteine and methionine metabolism
Organism: an organism or community that the file does not name
36 reactions and 26 genes.
The model file names no subsystems; reactions are grouped by the subsystem or pathway that their identifiers have in BiGG, VMH, KEGG or MetaCyc, so a group may be only a fragment of its pathway.

1. L Cysteine hydrogen sulfide lyase deaminating pyruvate forming (rxn00566_c0br), EC 4.1.99.1, 4.4.1.1, 4.4.1.28
   H2O + L-Cysteine => NH3 + Pyruvate + H+ + H2S  (c0br)
   Genes: fig|6666666.1104739.peg.751 or fig|6666666.1104739.peg.719

2. O4 succinyl L homoserine hydrogen sulfide S 3 amino 3 carboxypropyltransferase (rxn05957_c0br), EC 2.5.1.-, 2.5.1.48
   H2S + O-Succinyl-L-homoserine => Succinate + Homocysteine  (c0br)
   Genes: fig|6666666.1104739.peg.854 or fig|6666666.1104739.peg.1229 or fig|6666666.1104739.peg.11

3. O-Succinyl-L-homoserine succinate-lyase (adding cysteine) (rxn15395_c0br), EC 2.5.1.48, 4.2.99.9
   L-Cysteine + O-Succinyl-L-homoserine <=> (2R)-2-azaniumyl-4-{[(2R)-2-azaniumyl-2-carboxylatoethyl]sulfanyl}butanoate + Succinate + H+  (c0br)

4. L-cystathionine L-homocysteine-lyase (deaminating; pyruvate-forming) (rxn15166_c0br), EC 4.4.1.8
   H2O + (2R)-2-azaniumyl-4-{[(2R)-2-azaniumyl-2-carboxylatoethyl]sulfanyl}butanoate => NH3 + Pyruvate + Homocysteine  (c0br)

5. 5 Methyltetrahydropteroyltri L glutamate L homocysteine S methyltransferase (rxn03052_c0br), EC 2.1.1.14
   Homocysteine + 5-Methyltetrahydropteroyltri-L-glutamate <=> L-Methionine + Tetrahydropteroyltri-L-glutamate  (c0br)
   Genes: fig|6666666.1104739.peg.233

6. ATP L methionine S adenosyltransferase (rxn00126_c0br), EC 2.5.1.6
   H2O + ATP + L-Methionine => Phosphate + PPi + S-Adenosyl-L-methionine + H+  (c0br)
   Genes: fig|6666666.1104739.peg.740 or fig|6666666.1104739.peg.800 or fig|6666666.1104739.peg.1231

7. S-adenosyl-L-methionine:premithramycin-A3' C-methyltransferase (rxn04551_c0br), EC 2.1.1.-
   S-Adenosyl-L-methionine => S-Adenosyl-homocysteine + H+  (c0br)

8. S-Adenosyl-L-homocysteine homocysteinylribohydrolase (rxn00143_c0br), EC 3.2.2.9
   H2O + S-Adenosyl-homocysteine <=> Adenine + S-Ribosylhomocysteine  (c0br)
   Genes: (fig|6666666.1104739.peg.993) and (fig|6666666.1104739.peg.993)

9. Methylthioadenosine methylthioribohydrolase (rxn01021_c0br), EC 3.2.2.16, 3.2.2.9
   5-Methylthioadenosine + H2O <=> Adenine + 5-Methylthio-D-ribose  (c0br)
   Genes: (fig|6666666.1104739.peg.993) and (fig|6666666.1104739.peg.993)

10. S-methyl-5'-thioadenosine:phosphate S-methyl-5-thio-alpha-D-ribosyl-transferase (rxn01022_c0br), EC 2.4.2.28
   Phosphate + 5-Methylthioadenosine <=> methylthioribose-1-phosphate + Adenine  (c0br)

11. 5-Methylthio-5-deoxy-D-ribose-1-phosphate ketol-isomerase (rxn03057_c0br), EC 5.3.1.23
   methylthioribose-1-phosphate <=> methylthioribulose-1-phosphate  (c0br)

12. 5-Methyltetrahydrofolate:L-homocysteine S-methyltransferase (rxn00693_c0br), EC 2.1.1.13
   L-Methionine + Tetrahydrofolate <=> Homocysteine + 5-Methyltetrahydrofolate  (c0br)
   Genes: unknown gene

13. L-methionine methanethiol-lyase (deaminating;2-oxobutanoate-forming) (rxn00456_c0br), EC 4.4.1.11
   H2O + L-Methionine => MTTL + NH3 + 2-Oxobutyrate  (c0br)

14. O acetyl L homoserine hydrogen sulfide S 3 amino 3 carboxypropyltransferase (rxn00952_c0br), EC 2.5.1.49, 4.2.99.10
   H2S + O-Acetyl-L-homoserine => Acetate + Homocysteine  (c0br)
   Genes: fig|6666666.1104739.peg.854 or fig|6666666.1104739.peg.1229 or fig|6666666.1104739.peg.11

15. Acetyl-CoA:L-homoserine O-acetyltransferase (rxn01303_c0br), EC 2.3.1.31
   Acetyl-CoA + L-Homoserine => CoA + O-Acetyl-L-homoserine  (c0br)
   Genes: fig|6666666.1104739.peg.311

16. O acetyl L homoserine acetate lyase L homocysteine forming (rxn06078_c0br)
   H2S2O3 + O-Acetyl-L-homoserine + trdrd => Sulfite + Acetate + H+ + Homocysteine + trdox  (c0br)
   Genes: fig|6666666.1104739.peg.11 or fig|6666666.1104739.peg.1229 or fig|6666666.1104739.peg.854

17. 3-Mercaptolactate:NAD+ oxidoreductase (rxn02228_c0br), EC 1.1.1.27
   3-Mercaptolactate + NAD <=> Mercaptopyruvate + NADH + H+  (c0br)
   Genes: fig|6666666.1104739.peg.590

18. Succinyl-CoA:L-homoserine O-succinyltransferase (rxn01304_c0br), EC 2.3.1.46
   Succinyl-CoA + L-Homoserine => CoA + O-Succinyl-L-homoserine  (c0br)
   Genes: fig|6666666.1104739.peg.1406

19. S-Adenosylmethioninamine:putrescine 3-aminopropyltransferase (rxn01406_c0br), EC 2.5.1.16
   S-Adenosylmethioninamine + Putrescine <=> H+ + 5-Methylthioadenosine + Spermidine  (c0br)

20. Methylthioadenosine methylthioribohydrolase (rxn01021_c0lr), EC 3.2.2.16, 3.2.2.9
   5-Methylthioadenosine + H2O <=> Adenine + 5-Methylthio-D-ribose  (c0lr)
   Genes: (fig|6666666.1104740.peg.318) and (fig|6666666.1104740.peg.318)

21. S-Adenosyl-L-homocysteine homocysteinylribohydrolase (rxn00143_c0lr), EC 3.2.2.9
   H2O + S-Adenosyl-homocysteine <=> Adenine + S-Ribosylhomocysteine  (c0lr)
   Genes: (fig|6666666.1104740.peg.318) and (fig|6666666.1104740.peg.318)

22. Acetyl-CoA:L-homoserine O-acetyltransferase (rxn01303_c0lr), EC 2.3.1.31
   Acetyl-CoA + L-Homoserine => CoA + O-Acetyl-L-homoserine  (c0lr)
   Genes: fig|6666666.1104740.peg.1513

23. O acetyl L homoserine acetate lyase L homocysteine forming (rxn06078_c0lr)
   O-Acetyl-L-homoserine + H2S2O3 + trdrd => Acetate + H+ + Sulfite + Homocysteine + trdox  (c0lr)
   Genes: fig|6666666.1104740.peg.1876

24. S-Adenosyl-L-homocysteine hydrolase (rxn00141_c0lr), EC 3.3.1.1
   H2O + S-Adenosyl-homocysteine <=> Homocysteine + Adenosine  (c0lr)
   Genes: fig|6666666.1104740.peg.36 or fig|6666666.1104740.peg.1889 or fig|6666666.1104740.peg.2172

25. 5-Methyltetrahydrofolate:L-homocysteine S-methyltransferase (rxn00693_c0lr), EC 2.1.1.13
   5-Methyltetrahydrofolate + Homocysteine <=> L-Methionine + Tetrahydrofolate  (c0lr)
   Genes: unknown gene

26. ATP L methionine S adenosyltransferase (rxn00126_c0lr), EC 2.5.1.6
   H2O + ATP + L-Methionine => Phosphate + PPi + S-Adenosyl-L-methionine + H+  (c0lr)
   Genes: fig|6666666.1104740.peg.1496

27. 2-keto-4-methylthiobutyrate transamination (rxn05108_c0lr), EC 2.6.1.5, 2.6.1.57
   4-methylthio 2-oxobutyrate + L-Glutamate <=> 2-Oxoglutarate + L-Methionine  (c0lr)
   Genes: fig|6666666.1104740.peg.433

28. O acetyl L homoserine hydrogen sulfide S 3 amino 3 carboxypropyltransferase (rxn00952_c0lr), EC 2.5.1.49, 4.2.99.10
   O-Acetyl-L-homoserine => Acetate + Homocysteine  (c0lr)
   Genes: fig|6666666.1104740.peg.1876

29. 3-Mercaptolactate:NAD+ oxidoreductase (rxn02228_c0lr), EC 1.1.1.27
   3-Mercaptolactate + NAD <=> Mercaptopyruvate + NADH + H+  (c0lr)
   Genes: fig|6666666.1104740.peg.2034 or fig|6666666.1104740.peg.1623

30. Succinyl-CoA:L-homoserine O-succinyltransferase (rxn01304_c0lr), EC 2.3.1.46
   Succinyl-CoA + L-Homoserine => CoA + O-Succinyl-L-homoserine  (c0lr)
   Genes: fig|6666666.1104740.peg.727 or fig|6666666.1104740.peg.564

31. O4 succinyl L homoserine hydrogen sulfide S 3 amino 3 carboxypropyltransferase (rxn05957_c0lr), EC 2.5.1.-, 2.5.1.48
   O-Succinyl-L-homoserine + H2S => Succinate + Homocysteine  (c0lr)
   Genes: fig|6666666.1104740.peg.1876 Closed in the default model.

32. O-Succinyl-L-homoserine succinate-lyase (adding cysteine) (rxn15395_c0lr), EC 2.5.1.48, 4.2.99.9
   L-Cysteine + O-Succinyl-L-homoserine <=> (2R)-2-azaniumyl-4-{[(2R)-2-azaniumyl-2-carboxylatoethyl]sulfanyl}butanoate + Succinate + H+  (c0lr)

33. L-cystathionine L-homocysteine-lyase (deaminating; pyruvate-forming) (rxn15166_c0lr), EC 4.4.1.8
   H2O + (2R)-2-azaniumyl-4-{[(2R)-2-azaniumyl-2-carboxylatoethyl]sulfanyl}butanoate => NH3 + Pyruvate + Homocysteine  (c0lr)

34. acetyl-CoA:L-serine O-acetyltransferase (rxn00423_c0lr), EC 2.3.1.30
   Acetyl-CoA + L-Serine => CoA + O-Acetyl-L-serine  (c0lr)

35. O3 acetyl L serine hydrogen sulfide 2 amino 2 carboxyethyltransferase (rxn00649_c0lr), EC 2.5.1.47, 2.5.1.65
   H2S + O-Acetyl-L-serine => Acetate + L-Cysteine  (c0lr)
   Genes: fig|6666666.1104740.peg.563

36. O-phospho-L-serine:hydrogen-sulfide 2-amino-2-carboxyethyltransferase (rxn05035_c0lr), EC 2.5.1.65
   H+ + phosphoserine + H2S => Phosphate + L-Cysteine  (c0lr)

Genes: fig|6666666.1104739.peg.993, fig|6666666.1104739.peg.854, fig|6666666.1104739.peg.1229, fig|6666666.1104739.peg.11, fig|6666666.1104739.peg.233, fig|6666666.1104739.peg.751, fig|6666666.1104739.peg.719, fig|6666666.1104739.peg.740, fig|6666666.1104739.peg.800, fig|6666666.1104739.peg.1231, fig|6666666.1104739.peg.311, fig|6666666.1104739.peg.590, fig|6666666.1104739.peg.1406, fig|6666666.1104740.peg.318, fig|6666666.1104740.peg.563, fig|6666666.1104740.peg.1876, fig|6666666.1104740.peg.1496, fig|6666666.1104740.peg.1513, fig|6666666.1104740.peg.2034, fig|6666666.1104740.peg.1623, fig|6666666.1104740.peg.433, fig|6666666.1104740.peg.36, fig|6666666.1104740.peg.1889, fig|6666666.1104740.peg.2172, fig|6666666.1104740.peg.727, fig|6666666.1104740.peg.564